# Glyoxylate and dicarboxylate metabolism - Picosynechococcus sp. PCC 11901
KEGG pathway pip00630
Organism: Picosynechococcus sp. PCC 11901 (Prokaryotes > Bacteria > Cyanobacteriota > Picosynechococcus)
Projected from a reference pathway through KEGG orthologs, so not all of it need apply to this organism.
Only part of this genome's gene assignments is listed here.
Class: Metabolism > Carbohydrate metabolism

[Glyoxylate cycle (module M00012, partly present)]
(1) Acetyl-CoA + Oxaloacetate <=> Citrate. Citrate + CoA <=> Acetyl-CoA + H2O + Oxaloacetate (R00351, EC 2.3.3.5). Catalysed by 2-methylcitrate synthase: FEK30_02785.
(2) Citrate <=> cis-Aconitate. Citrate <=> cis-Aconitate + H2O (R01325, EC 4.2.1.3). Catalysed by aconitate hydratase 2 / 2-methylisocitrate dehydratase: acnB (FEK30_12760).
(3) cis-Aconitate <=> Isocitrate. Isocitrate <=> cis-Aconitate + H2O (R01900, EC 4.2.1.3). Catalysed by aconitate hydratase 2 / 2-methylisocitrate dehydratase: acnB.
(4) Isocitrate => Glyoxylate. Reaction R00479.
(5) Acetyl-CoA + Glyoxylate => (S)-Malate. Reaction R00472 or R00473 then R10612.
(6) (S)-Malate <=> Oxaloacetate. (S)-Malate + NAD+ <=> Oxaloacetate + NADH + H+ (R00342, EC 1.1.1.37). Catalysed by malate dehydrogenase: mdh (FEK30_14735).

[Further reactions]
* D-Ribulose 1,5-bisphosphate => 2-Phosphoglycolate + 3-Phospho-D-glycerate. D-Ribulose 1,5-bisphosphate + Oxygen <=> 3-Phospho-D-glycerate + 2-Phosphoglycolate (R03140, EC 4.1.1.39). Catalysed by ribulose-bisphosphate carboxylase large chain: FEK30_13435.
* Glycolate + Oxygen <=> Glyoxylate + Hydrogen peroxide (R00475, EC 1.1.3.15). Catalysed by glycolate dehydrogenase FAD-linked subunit: glcD (FEK30_03945).
* Glycine => Ammonia. Glycine + Tetrahydrofolate + NAD+ <=> 5,10-Methylenetetrahydrofolate + Ammonia + CO2 + NADH + H+ (R01221, EC 1.4.1.27). Catalysed by glycine cleavage system P protein (glycine dehydrogenase): gcvP (FEK30_12045); dihydrolipoyl dehydrogenase: lpdA (FEK30_09775); glycine cleavage system T protein (aminomethyltransferase): gcvT (FEK30_12850); glycine cleavage system H protein: gcvH (FEK30_05835).
* Glycolate => Glyoxylate. Glycolate + Acceptor <=> Glyoxylate + Reduced acceptor (R00476, EC 1.1.99.14). Catalysed by glycolate dehydrogenase FAD-linked subunit: glcD.
* L-Glutamine + 2-Oxoglutarate => L-Glutamate. 2 L-Glutamate + 2 Oxidized ferredoxin <=> L-Glutamine + 2-Oxoglutarate + 2 Reduced ferredoxin + 2 H+ (R00021, EC 1.4.7.1). Catalysed by glutamate synthase (ferredoxin): gltB (FEK30_01525).
* Acetate => Acetyl-CoA. ATP + Acetate + CoA <=> AMP + Diphosphate + Acetyl-CoA (R00235, EC 6.2.1.1). Catalysed by acetyl-CoA synthetase: acs (FEK30_13635).
* N-Formylderivatives => Formate. 10-Formyltetrahydrofolate + H2O <=> Formate + Tetrahydrofolate (R00944, EC 3.5.1.10). Catalysed by formyltetrahydrofolate deformylase: purU (FEK30_09345).

[Modules complete in this genome]
* Glycine cleavage system (M00621)
